ophiobolin F biosynthesis in an organism or community that the file does not name
Subsystem of CreolePotato (oquinterol/GEMs-Phureja-Creole), a genome-scale metabolic model of an organism or community that the file does not name. It holds 3 reactions.
The model file names no subsystems; reactions are grouped by the subsystem or pathway that their identifiers have in BiGG, VMH, KEGG or MetaCyc, so a group may be only a fragment of its pathway.

- Isopentenyldiphosphate + Geranylgeranyl diphosphate <-> PPi + H+ + pendp in the d0. GGTT (EC 2.5.1.81), no gene assigned.
- Isopentenyldiphosphate + Geranylgeranyl diphosphate <-> PPi + H+ + pendp in the m0. GGTT (EC 2.5.1.81), no gene assigned.
- Isopentenyldiphosphate + Geranylgeranyl diphosphate <-> PPi + H+ + pendp in the r0. GGTT (EC 2.5.1.81), no gene assigned.